Fischerella-sp-NIES-3754 (paromita98/RECONSTRUCTION-OF-GENOME-SCALE-METABOLIC-MODEL): cyanate degradation
Organism: an organism or community that the file does not name
5 reactions and 5 genes.

1. carbonate hydro-lyase (carbon-dioxide-forming) (rxn00102_c0), EC 4.2.1.1
   H+ + H2CO3 ⇌ H2O + CO2  (cytosol)
   Genes: NZ_AP017305_1_2074672_2073491 and NZ_AP017305_1_2750315_2748834 and NZ_AP017305_1_3434794_3434222 and NZ_AP017305_1_5725277_5725864 and NZ_AP017305_1_5725965_5726483
   KEGG R00132, R10092; MetaNetX MNXR100482

2. Cyanate C-N-lyase (rxn02529_c0), EC 4.2.1.104
   H+ + H2CO3 + Cyanate → CO2 + Carbamate  (cytosol)
   MetaNetX MNXR108239

3. carbamate hydro-lyase (rxn05064_c0), EC 4.2.1.104
   2 H+ + Carbamate ⇌ CO2 + NH3  (cytosol)
   KEGG R07316; MetaNetX MNXR96481

4. carbamate hydro-lyase (rxn05063_c0), EC 4.2.1.104
   H2O + Cyanate → Carbamate  (cytosol)

5. cyanate C-N-lyase (rxn23233_c0), EC 4.2.1.104
   3 H+ + H2CO3 + Cyanate → 2 CO2 + NH3  (cytosol)